# Biosynthesis of cofactors - Streptomyces vinaceus (part 2 of 2)
KEGG pathway svn01240
Organism: Streptomyces vinaceus (Prokaryotes > Bacteria > Actinomycetota > Streptomyces)
Derived from the reference map by orthology, which does not show that the pathway is active here.

Cobalamin biosynthesis, aerobic, uroporphyrinogen III => precorrin 2 => cobyrinate a,c-diamide (module M00925, partly present)
8) Precorrin 6Y => Precorrin 8X. 2 S-Adenosyl-L-methionine + Precorrin 6Y <=> 2 S-Adenosyl-L-homocysteine + Precorrin 8X + CO2 (R05149, EC 2.1.1.132). Catalysed by precorrin-6B C5,15-methyltransferase / cobalt-precorrin-6B C5,C15-methyltransferase: cbiE (CP980_07085), cbiE (CP980_26950).
9) Precorrin 8X <=> Hydrogenobyrinate (R05177, EC 5.4.99.61). Catalysed by precorrin-8X/cobalt-precorrin-8 methylmutase: CP980_07110.
10) Hydrogenobyrinate => Hydrogenobyrinate a,c diamide. Hydrogenobyrinate + 2 L-Glutamine + 2 ATP + 2 H2O <=> Hydrogenobyrinate a,c diamide + 2 Orthophosphate + 2 L-Glutamate + 2 ADP (R05224, EC 6.3.5.9). Catalysed by cobyrinic acid a,c-diamide synthase: CP980_25500.
11) Hydrogenobyrinate a,c diamide => Cob(II)yrinate a,c diamide. Hydrogenobyrinate a,c diamide + Cobalt ion + ATP + H2O <=> Cob(II)yrinate a,c diamide + Orthophosphate + ADP + H+ (R05227, EC 6.6.1.2). Catalysed by cobaltochelatase CobN: cobN (CP980_07120).

De novo pyrimidine biosynthesis, glutamine (+ PRPP) => UMP (module M00051, partly present)
1) L-Glutamine => Carbamoyl phosphate. 2 ATP + L-Glutamine + HCO3- + H2O <=> 2 ADP + Orthophosphate + L-Glutamate + Carbamoyl phosphate (R00575, EC 6.3.5.5). Catalysed by carbamoyl-phosphate synthase large subunit: CP980_27375; carbamoyl-phosphate synthase small subunit: CP980_27370.
2) Carbamoyl phosphate => N-Carbamoyl-L-aspartate. Carbamoyl phosphate + L-Aspartate <=> Orthophosphate + N-Carbamoyl-L-aspartate (R01397, EC 2.1.3.2). Catalysed by aspartate carbamoyltransferase catalytic subunit: CP980_27355.
3) N-Carbamoyl-L-aspartate => (S)-Dihydroorotate. (S)-Dihydroorotate + H2O <=> N-Carbamoyl-L-aspartate (R01993, EC 3.5.2.3). Catalysed by dihydroorotase: CP980_27360.
4) (S)-Dihydroorotate => Orotate. (S)-Dihydroorotate + Quinone <=> Orotate + Hydroquinone (R01868, EC 1.3.5.2). Catalysed by dihydroorotate dehydrogenase: CP980_27380.
5) Orotate + 5-Phospho-alpha-D-ribose 1-diphosphate => Orotidine 5'-phosphate. Orotidine 5'-phosphate + Diphosphate <=> Orotate + 5-Phospho-alpha-D-ribose 1-diphosphate (R01870, EC 2.4.2.10). Catalysed by orotate phosphoribosyltransferase: CP980_16070.
6) Orotidine 5'-phosphate => UMP. Orotidine 5'-phosphate <=> UMP + CO2 (R00965, EC 4.1.1.23). Catalysed by orotidine-5'-phosphate decarboxylase: pyrF (CP980_27385).

NAD biosynthesis, tryptophan => quinolinate => NAD (module M00912, partly present)
1) L-Tryptophan => L-Formylkynurenine. L-Tryptophan + Oxygen <=> L-Formylkynurenine (R00678, EC 1.13.11.11). Catalysed by tryptophan 2,3-dioxygenase: CP980_16055.
2) L-Formylkynurenine => L-Kynurenine. Reaction R01959. No gene is listed for this step.
3) L-Kynurenine => 3-Hydroxy-L-kynurenine. Reaction R01960. No gene is listed for this step.
4) 3-Hydroxy-L-kynurenine => 3-Hydroxyanthranilate. 3-Hydroxy-L-kynurenine + H2O <=> 3-Hydroxyanthranilate + L-Alanine (R02668, EC 3.7.1.3). Catalysed by kynureninase: kynU (CP980_16050).
5) 3-Hydroxyanthranilate => 2-Amino-3-carboxymuconate semialdehyde. Reaction R02665. No gene is listed for this step.
6) 2-Amino-3-carboxymuconate semialdehyde => Quinolinate. Quinolinate + H2O <=> 2-Amino-3-carboxymuconate semialdehyde (R04293). Non-enzymatic.
7) Quinolinate => Nicotinate D-ribonucleotide. Reaction R03348 (CP980_15285), as in step 3 of module M00115.
8) Nicotinate D-ribonucleotide => Deamino-NAD+. Reaction R03005 (CP980_22355), as in step 4 of module M00115.
9) Deamino-NAD+ => NAD+. Reaction R00189 (CP980_31355), as in step 5 of module M00115. Alternatively: Reaction R00257 (CP980_23580), as in step 5 of module M00115.

Thiamine biosynthesis, prokaryotes, AIR (+ DXP/glycine) => TMP/TPP (module M00895, partly present)
1) Sulfur-carrier protein => Adenylyl-[sulfur-carrier protein]. Reaction R07459. No gene is listed for this step.
2) Adenylyl-[sulfur-carrier protein] => Thiocarboxy-[sulfur-carrier protein]. Reaction R07461. No gene is listed for this step.
3) New starting compound: Glycine => Iminoglycine. Glycine + Oxygen <=> Iminoglycine + Hydrogen peroxide (R07463, EC 1.4.3.19). Catalysed by glycine oxidase: thiO (CP980_24300).
4) 1-Deoxy-D-xylulose 5-phosphate + Iminoglycine + Thiocarboxy-[sulfur-carrier protein] => 2-[(2R,5Z)-2-Carboxy-4-methylthiazol-5(2H)-ylidene]ethyl phosphate. 1-Deoxy-D-xylulose 5-phosphate + Iminoglycine + Thiocarboxy-[sulfur-carrier protein] <=> 2-[(2R,5Z)-2-Carboxy-4-methylthiazol-5(2H)-ylidene]ethyl phosphate + Sulfur-carrier protein + 2 H2O (R10247, EC 2.8.1.10). Catalysed by thiazole synthase: CP980_24290.
5) 2-[(2R,5Z)-2-Carboxy-4-methylthiazol-5(2H)-ylidene]ethyl phosphate => 2-(2-Carboxy-4-methylthiazol-5-yl)ethyl phosphate. Reaction R09977. No gene is listed for this step.
6) New starting compound: Aminoimidazole ribotide => 4-Amino-2-methyl-5-(phosphooxymethyl)pyrimidine. Aminoimidazole ribotide + S-Adenosyl-L-methionine <=> 4-Amino-2-methyl-5-(phosphooxymethyl)pyrimidine + 5'-Deoxyadenosine + L-Methionine + Formate + CO (R03472, EC 4.1.99.17). Catalysed by phosphomethylpyrimidine synthase: thiC (CP980_17180).
7) 4-Amino-2-methyl-5-(phosphooxymethyl)pyrimidine => 4-Amino-5-hydroxymethyl-2-methylpyrimidine diphosphate. ATP + 4-Amino-2-methyl-5-(phosphooxymethyl)pyrimidine <=> ADP + 4-Amino-5-hydroxymethyl-2-methylpyrimidine diphosphate (R04509, EC 2.7.4.7). Catalysed by hydroxymethylpyrimidine/phosphomethylpyrimidine kinase: thiD (CP980_09625).
8) 4-Amino-5-hydroxymethyl-2-methylpyrimidine diphosphate + 2-(2-Carboxy-4-methylthiazol-5-yl)ethyl phosphate => Thiamin monophosphate. 4-Amino-5-hydroxymethyl-2-methylpyrimidine diphosphate + 2-(2-Carboxy-4-methylthiazol-5-yl)ethyl phosphate <=> Thiamin monophosphate + Diphosphate + CO2 (R10712, EC 2.5.1.3). Catalysed by thiamine-phosphate pyrophosphorylase: CP980_24315.
9) Thiamin monophosphate => Thiamin diphosphate. ATP + Thiamin monophosphate <=> ADP + Thiamin diphosphate (R00617, EC 2.7.4.16). Catalysed by thiamine-monophosphate kinase: CP980_09630.

Molybdenum cofactor biosynthesis, GTP => molybdenum cofactor (module M00880, partly present)
1) GTP => (8S)-3',8-Cyclo-7,8-dihydroguanosine 5'-triphosphate. GTP + S-Adenosyl-L-methionine + Reduced acceptor <=> (8S)-3',8-Cyclo-7,8-dihydroguanosine 5'-triphosphate + 5'-Deoxyadenosine + L-Methionine + Acceptor (R09394, EC 4.1.99.22). Catalysed by GTP 3',8-cyclase: moaA (CP980_25675).
2) (8S)-3',8-Cyclo-7,8-dihydroguanosine 5'-triphosphate => Precursor Z. (8S)-3',8-Cyclo-7,8-dihydroguanosine 5'-triphosphate + H2O <=> Precursor Z + Diphosphate (R11372, EC 4.6.1.17). Catalysed by cyclic pyranopterin monophosphate synthase: moaC (CP980_19900).
3) Precursor Z => Molybdopterin. Precursor Z + 2 Thiocarboxy-[sulfur-carrier protein] <=> Molybdopterin + 2 Sulfur-carrier protein (R09395, EC 2.8.1.12). Catalysed by molybdopterin synthase catalytic subunit: CP980_11635.
4) Molybdopterin => Adenylated molybdopterin. Reaction R09726. No gene is listed for this step.
5) Adenylated molybdopterin => Molybdoenzyme molybdenum cofactor. Adenylated molybdopterin + Molybdate <=> Molybdoenzyme molybdenum cofactor + AMP + H2O (R09735, EC 2.10.1.1). Catalysed by molybdopterin molybdotransferase: CP980_16645, CP980_19895.

C1-unit interconversion, prokaryotes (module M00140, partly present)
1) Tetrahydrofolate => 5,10-Methylenetetrahydrofolate. 5,10-Methylenetetrahydrofolate + Glycine + H2O <=> Tetrahydrofolate + L-Serine (R00945, EC 2.1.2.1). Catalysed by glycine hydroxymethyltransferase: CP980_10130, CP980_10685, CP980_13240.
2) 5,10-Methylenetetrahydrofolate <=> 5,10-Methenyltetrahydrofolate. 5,10-Methylenetetrahydrofolate + NADP+ <=> 5,10-Methenyltetrahydrofolate + NADPH (R01220, EC 1.5.1.5). Catalysed by methylenetetrahydrofolate dehydrogenase (NADP+) / methenyltetrahydrofolate cyclohydrolase: CP980_06320, CP980_13295.
3) 5,10-Methenyltetrahydrofolate <=> 10-Formyltetrahydrofolate. 5,10-Methenyltetrahydrofolate + H2O <=> 10-Formyltetrahydrofolate + H+ (R01655, EC 3.5.4.9). Catalysed by methylenetetrahydrofolate dehydrogenase (NADP+) / methenyltetrahydrofolate cyclohydrolase: CP980_06320, CP980_13295.
4) 10-Formyltetrahydrofolate => Tetrahydrofolate. Reaction R00943. No gene is listed for this step.

Further reactions
* Cobalt-sirohydrochlorin => Cobalt-factor III. Cobalt-sirohydrochlorin + S-Adenosyl-L-methionine <=> Cobalt-factor III + S-Adenosyl-L-homocysteine (R05808, EC 2.1.1.151). Catalysed by precorrin-2 C20-methyltransferase / precorrin-3B C17-methyltransferase: CP980_07105.
* Cobalt-precorrin 4 => Cobalt-precorrin 5A. Cobalt-precorrin 4 + S-Adenosyl-L-methionine <=> Cobalt-precorrin 5A + S-Adenosyl-L-homocysteine (R05810, EC 2.1.1.271). Catalysed by precorrin-4/cobalt-precorrin-4 C11-methyltransferase: cobM.
* Cobalt-precorrin 6 => Cobalt-dihydro-precorrin 6. Cobalt-precorrin 6 + NADH + H+ <=> Cobalt-dihydro-precorrin 6 + NAD+ (R05812, EC 1.3.1.106). Catalysed by precorrin-6A/cobalt-precorrin-6A reductase: CP980_07095.
* Cobalt-dihydro-precorrin 6 => Cobalt-precorrin 7. Cobalt-dihydro-precorrin 6 + S-Adenosyl-L-methionine <=> Cobalt-precorrin 7 + S-Adenosyl-L-homocysteine + CO2 (R07774, EC 2.1.1.196). Catalysed by precorrin-6B C5,15-methyltransferase / cobalt-precorrin-6B C5,C15-methyltransferase: cbiE.
* Cobalt-precorrin 7 => Cobalt-precorrin 8. Cobalt-precorrin 7 + S-Adenosyl-L-methionine <=> Cobalt-precorrin 8 + S-Adenosyl-L-homocysteine (R07775, EC 2.1.1.289). Catalysed by precorrin-6B C5,15-methyltransferase / cobalt-precorrin-6B C5,C15-methyltransferase: cbiE.
* Cobalt-precorrin 8 <=> Cobyrinate (R05814, EC 5.4.99.60). Catalysed by precorrin-8X/cobalt-precorrin-8 methylmutase: CP980_07110.
* Cobyrinate => Cob(II)yrinate a,c diamide. Cobyrinate + 2 L-Glutamine + 2 ATP + 2 H2O <=> Cob(II)yrinate a,c diamide + 2 L-Glutamate + 2 ADP + 2 Orthophosphate (R05815, EC 6.3.5.11). Catalysed by cobyrinic acid a,c-diamide synthase: CP980_25500.
* Malonyl-[acp] methyl ester => 3-Ketoglutaryl-[acp] methyl ester. Malonyl-[acp] methyl ester + Malonyl-[acyl-carrier protein] <=> 3-Ketoglutaryl-[acp] methyl ester + CO2 + Acyl-carrier protein (R10115, EC 2.3.1.179). Catalysed by 3-oxoacyl-[acyl-carrier-protein] synthase II: CP980_02570, CP980_22980.
* 3-Ketoglutaryl-[acp] methyl ester => 3-Hydroxyglutaryl-[acp] methyl ester. 3-Ketoglutaryl-[acp] methyl ester + NADPH + H+ <=> 3-Hydroxyglutaryl-[acp] methyl ester + NADP+ (R10116, EC 1.1.1.100). Catalysed by 3-oxoacyl-[acyl-carrier protein] reductase: CP980_06765, CP980_08820, CP980_22055, CP980_25595, fabG (CP980_25710), CP980_28195.
* Glutaryl-[acp] methyl ester => 3-Ketopimeloyl-[acp] methyl ester. Glutaryl-[acp] methyl ester + Malonyl-[acyl-carrier protein] <=> 3-Ketopimeloyl-[acp] methyl ester + CO2 + Acyl-carrier protein (R10119, EC 2.3.1.179). Catalysed by 3-oxoacyl-[acyl-carrier-protein] synthase II: CP980_02570, CP980_22980.
* 3-Ketopimeloyl-[acp] methyl ester => 3-Hydroxypimeloyl-[acp] methyl ester. 3-Ketopimeloyl-[acp] methyl ester + NADPH + H+ <=> 3-Hydroxypimeloyl-[acp] methyl ester + NADP+ (R10120, EC 1.1.1.100). Catalysed by 3-oxoacyl-[acyl-carrier protein] reductase: CP980_06765, CP980_08820, CP980_22055, CP980_25595, fabG, CP980_28195.
* Demethylmenaquinol => Menaquinol. Demethylmenaquinol + S-Adenosyl-L-methionine <=> Menaquinol + S-Adenosyl-L-homocysteine (R09736, EC 2.1.1.163). Catalysed by demethylmenaquinone methyltransferase / 2-methoxy-6-polyprenyl-1,4-benzoquinol methylase: CP980_14390.
* 4-Hydroxybenzoate + all-trans-Polyprenyl diphosphate => 4-Hydroxy-3-polyprenylbenzoate. all-trans-Polyprenyl diphosphate + 4-Hydroxybenzoate <=> 4-Hydroxy-3-polyprenylbenzoate + Diphosphate (R05000, EC 2.5.1.39). Catalysed by 4-hydroxybenzoate polyprenyltransferase: CP980_14585.
* 4-Hydroxy-3-polyprenylbenzoate => 2-Polyprenylphenol. 2-Polyprenylphenol + CO2 <=> 4-Hydroxy-3-polyprenylbenzoate (R04985, EC 4.1.1.98). Catalysed by 4-hydroxy-3-polyprenylbenzoate decarboxylase: CP980_14595; flavin prenyltransferase: CP980_14575.
* 2-Methoxy-6-all-trans-polyprenyl-1,4-benzoquinol => 5-Methoxy-2-methyl-3-(all-trans-polyprenyl)benzene-1,4-diol. S-Adenosyl-L-methionine + 2-Methoxy-6-all-trans-polyprenyl-1,4-benzoquinol <=> S-Adenosyl-L-homocysteine + 5-Methoxy-2-methyl-3-(all-trans-polyprenyl)benzene-1,4-diol (R09737, EC 2.1.1.201). Catalysed by demethylmenaquinone methyltransferase / 2-methoxy-6-polyprenyl-1,4-benzoquinol methylase: CP980_14390.
* D-Fructose 6-phosphate => D-Mannose 6-phosphate. D-Mannose 6-phosphate <=> D-Fructose 6-phosphate (R00772, EC 5.3.1.8). Catalysed by mannose-6-phosphate isomerase: manA (CP980_20570).
* D-Mannose 1-phosphate => GDP-mannose. GTP + D-Mannose 1-phosphate <=> Diphosphate + GDP-mannose (R00885, EC 2.7.7.13). Catalysed by mannose-1-phosphate guanylyltransferase: CP980_20495.
* 7,8-Dihydroneopterin => 6-(Hydroxymethyl)-7,8-dihydropterin. 7,8-Dihydroneopterin <=> Glycolaldehyde + 6-(Hydroxymethyl)-7,8-dihydropterin (R03504, EC 4.1.2.25). Catalysed by 7,8-dihydroneopterin aldolase/epimerase/oxygenase: folB (CP980_15405).
* 6-(Hydroxymethyl)-7,8-dihydropterin => Dihydropteroate. 6-(Hydroxymethyl)-7,8-dihydropterin + 4-Aminobenzoate <=> Dihydropteroate + H2O (R03066, EC 2.5.1.15). Catalysed by dihydropteroate synthase: folP (CP980_15395).
* 6-Hydroxymethyl-7,8-dihydropterin diphosphate => Dihydropteroate. 6-Hydroxymethyl-7,8-dihydropterin diphosphate + 4-Aminobenzoate <=> Diphosphate + Dihydropteroate (R03067, EC 2.5.1.15). Catalysed by dihydropteroate synthase: folP.
* Dihydropteroate => Dihydrofolate. ATP + Dihydropteroate + L-Glutamate <=> ADP + Orthophosphate + Dihydrofolate (R02237, EC 6.3.2.12, 6.3.2.17). Catalysed by dihydrofolate synthase / folylpolyglutamate synthase: CP980_22205.
* D-Glucose 1-phosphate => UDP-glucose. UTP + D-Glucose 1-phosphate <=> Diphosphate + UDP-glucose (R00289, EC 2.7.7.9). Catalysed by UTP--glucose-1-phosphate uridylyltransferase: galU (CP980_19890).
* UDP-glucose => UDP-glucuronate. UDP-glucose + H2O + 2 NAD+ <=> UDP-glucuronate + 2 NADH + 2 H+ (R00286, EC 1.1.1.22). Catalysed by UDPglucose 6-dehydrogenase: CP980_09365, CP980_20450.
* L-Gulonate => L-Gulono-1,4-lactone. L-Gulono-1,4-lactone + H2O <=> L-Gulonate (R02933, EC 3.1.1.17). Catalysed by gluconolactonase: CP980_07840.
* 2-Oxo-3-hydroxy-4-phosphobutanoate <=> O-Phospho-4-hydroxy-L-threonine. O-Phospho-4-hydroxy-L-threonine + 2-Oxoglutarate <=> 2-Oxo-3-hydroxy-4-phosphobutanoate + L-Glutamate (R05085, EC 2.6.1.52). Catalysed by phosphoserine aminotransferase: serC (CP980_18970).
* Pyridoxine phosphate => Pyridoxal phosphate. Pyridoxine phosphate + Oxygen <=> Hydrogen peroxide + Pyridoxal phosphate (R00278, EC 1.4.3.5). Catalysed by pyridoxamine 5'-phosphate oxidase: CP980_04865, pdxH (CP980_19030), CP980_19220.
* (2S)-2-Phospholactate => (2S)-Lactyl-2-diphospho-5'-guanosine. (2S)-2-Phospholactate + GTP <=> (2S)-Lactyl-2-diphospho-5'-guanosine + Diphosphate (R09397, EC 2.7.7.68). Catalysed by 2-phospho-L-lactate/phosphoenolpyruvate guanylyltransferase: cofC (CP980_09660).
* (2S)-Lactyl-2-diphospho-5'-guanosine + 7,8-Didemethyl-8-hydroxy-5-deazariboflavin => Coenzyme F420-0. 7,8-Didemethyl-8-hydroxy-5-deazariboflavin + (2S)-Lactyl-2-diphospho-5'-guanosine <=> Coenzyme F420-0 + GMP (R09398, EC 2.7.8.28). Catalysed by LPPG:FO 2-phospho-L-lactate transferase: CP980_20520.
* 3-Sulfopyruvate => Sulfoacetaldehyde. 3-Sulfopyruvate <=> Sulfoacetaldehyde + CO2 (R05774, EC 4.1.1.79). Catalysed by sulfopyruvate decarboxylase subunit alpha: CP980_29005; sulfopyruvate decarboxylase subunit beta: CP980_29010.
* 3-Aminopropanal => beta-Alanine. 3-Aminopropanal + NAD+ + H2O <=> beta-Alanine + NADH + H+ (R00904, EC 1.2.1.3). Catalysed by aldehyde dehydrogenase (NAD+): CP980_12950, CP980_15485, CP980_23260, CP980_26225, CP980_27560.
* 8-Amino-7-(carboxyamino)nonanoate => Dethiobiotin. 8-Amino-7-(carboxyamino)nonanoate + ATP <=> Dethiobiotin + ADP + Orthophosphate (R12934, EC 6.3.3.3). Catalysed by dethiobiotin synthetase: bioD.
* D-Ribose 5-phosphate + D-Glyceraldehyde 3-phosphate + L-Glutamine => Pyridoxal phosphate. D-Ribose 5-phosphate + D-Glyceraldehyde 3-phosphate + L-Glutamine <=> Pyridoxal phosphate + L-Glutamate + 3 H2O + Orthophosphate (R10089, EC 4.3.3.6). Catalysed by pyridoxal 5'-phosphate synthase pdxS subunit: pdxS (CP980_27150); pyridoxal 5'-phosphate synthase pdxT subunit: pdxT (CP980_27155).
* 7,8-Dihydroneopterin 3'-triphosphate => 7,8-Dihydroneopterin. 7,8-Dihydroneopterin 3'-triphosphate + 3 H2O <=> 7,8-Dihydroneopterin + 3 Orthophosphate (R04620, EC 3.1.3.1). Catalysed by alkaline phosphatase D: CP980_24540, CP980_28370.
* Chorismate => 4-Amino-4-deoxychorismate. Chorismate + L-Glutamine <=> 4-Amino-4-deoxychorismate + L-Glutamate (R01716, EC 2.6.1.85). Catalysed by para-aminobenzoate synthetase component II: CP980_16825; para-aminobenzoate synthetase component I: CP980_27015.
* Phylloquinone => Phylloquinol. Phylloquinone + NADH + H+ <=> Phylloquinol + NAD+ (R03816, EC 1.6.5.2). Catalysed by NAD(P)H dehydrogenase (quinone): CP980_14795, CP980_14810; NAD(P)H dehydrogenase (quinone): CP980_14225, CP980_31025.
* Heme => Heme O. Heme + H2O + trans,trans-Farnesyl diphosphate <=> Heme O + Diphosphate (R07411, EC 2.5.1.141). Catalysed by heme o synthase: CP980_25300.
* GTP => 7,8-Dihydroneopterin 3'-triphosphate. GTP + H2O <=> 7,8-Dihydroneopterin 3'-triphosphate + Formate (R00424, EC 3.5.4.16). Catalysed by GTP cyclohydrolase IA: folE (CP980_15425).
* 4-Methyl-5-(2-phosphooxyethyl)thiazole + 4-Amino-5-hydroxymethyl-2-methylpyrimidine diphosphate => Thiamin monophosphate. 4-Amino-5-hydroxymethyl-2-methylpyrimidine diphosphate + 4-Methyl-5-(2-phosphooxyethyl)thiazole <=> Diphosphate + Thiamin monophosphate (R03223, EC 2.5.1.3). Catalysed by thiamine-phosphate pyrophosphorylase: CP980_24315.
* Menaquinone => Menaquinol. Menaquinone + H+ + NADH <=> Menaquinol + NAD+ (R02964, EC 1.6.5.2). Catalysed by NAD(P)H dehydrogenase (quinone): CP980_14795, CP980_14810; NAD(P)H dehydrogenase (quinone): CP980_14225, CP980_31025.
* NAD+ => NADP+. ATP + NAD+ <=> ADP + NADP+ (R00104, EC 2.7.1.23). Catalysed by NAD+ kinase: CP980_25890.
* Tetrahydrofolate <=> THF-L-glutamate. ATP + Tetrahydrofolate + L-Glutamate <=> ADP + Orthophosphate + THF-L-glutamate (R00942, EC 6.3.2.17). Catalysed by dihydrofolate synthase / folylpolyglutamate synthase: CP980_22205.
* 4-Amino-5-hydroxymethyl-2-methylpyrimidine => 4-Amino-2-methyl-5-(phosphooxymethyl)pyrimidine. ATP + 4-Amino-5-hydroxymethyl-2-methylpyrimidine <=> ADP + 4-Amino-2-methyl-5-(phosphooxymethyl)pyrimidine (R03471, EC 2.7.1.49). Catalysed by hydroxymethylpyrimidine/phosphomethylpyrimidine kinase: thiD.
* Enzyme N6-(dihydrolipoyl)lysine <=> Enzyme N6-(lipoyl)lysine. Enzyme N6-(dihydrolipoyl)lysine + NAD+ <=> Enzyme N6-(lipoyl)lysine + NADH + H+ (R07618, EC 1.8.1.4). Catalysed by dihydrolipoyl dehydrogenase: lpdA (CP980_23935).
* L-Methionine => S-Adenosyl-L-methionine. Orthophosphate + Diphosphate + S-Adenosyl-L-methionine <=> ATP + L-Methionine + H2O (R00177, EC 2.5.1.6). Catalysed by S-adenosylmethionine synthetase: CP980_27410.
* Nicotinamide => Nicotinate. Nicotinamide + H2O <=> Nicotinate + Ammonia (R01268, EC 3.5.1.19). Catalysed by nicotinamidase/pyrazinamidase: CP980_21030.
* Nicotinate => Nicotinate D-ribonucleotide. Nicotinate D-ribonucleotide + Diphosphate + ADP + Orthophosphate <=> Nicotinate + 5-Phospho-alpha-D-ribose 1-diphosphate + ATP + H2O + H+ (R01724, EC 6.3.4.21). Catalysed by nicotinate phosphoribosyltransferase: CP980_21035.
* Cob(I)alamin => Cobamide coenzyme. ATP + Cob(I)alamin <=> Triphosphate + Cobamide coenzyme (R01492, EC 2.5.1.17). Catalysed by cob(I)alamin adenosyltransferase: CP980_10605; cob(I)alamin adenosyltransferase: cobO.
* 3-(4-Hydroxyphenyl)pyruvate => Homogentisate. 3-(4-Hydroxyphenyl)pyruvate + Oxygen <=> Homogentisate + CO2 (R02521, EC 1.13.11.27). Catalysed by 4-hydroxyphenylpyruvate dioxygenase: hppD (CP980_20985).
* L-Cysteine => [Enzyme]-S-sulfanylcysteine. [Enzyme]-cysteine + L-Cysteine <=> [Enzyme]-S-sulfanylcysteine + L-Alanine (R07460, EC 2.8.1.7). Catalysed by cysteine desulfurase: CP980_10065, CP980_24065.
* THF-polyglutamate <=> THF-polyglutamate. ATP + THF-polyglutamate(n) + L-Glutamate <=> ADP + Orthophosphate + THF-polyglutamate(n+1) (R04241, EC 6.3.2.17). Catalysed by dihydrofolate synthase / folylpolyglutamate synthase: CP980_22205.

Other genes on the map
* folK (CP980_15410): 2-amino-4-hydroxy-6-hydroxymethyldihydropteridine diphosphokinase [K00950; EC 2.7.6.3]

Modules complete in this genome
* Riboflavin biosynthesis, plants and bacteria, GTP => riboflavin/FMN/FAD (M00125)
* Adenine ribonucleotide biosynthesis, IMP => ADP,ATP (M00049)
* Pyrimidine ribonucleotide biosynthesis, UMP => UDP/UTP,CDP/CTP (M00052)
* NAD biosynthesis, aspartate => quinolinate => NAD (M00115)
* Glutathione biosynthesis, glutamate => glutathione (M00118)
* Pantothenate biosynthesis, valine/L-aspartate => pantothenate (M00119)
* Coenzyme A biosynthesis, pantothenate => CoA (M00120)
* Heme biosynthesis, plants and bacteria, glutamate => heme (M00121)
* Cobalamin biosynthesis, cobyrinate a,c-diamide => cobalamin (M00122)
* Biotin biosynthesis, pimeloyl-ACP/CoA => biotin (M00123)
* Siroheme biosynthesis, glutamyl-tRNA => siroheme (M00846)
* Lipoic acid biosynthesis, plants and bacteria, octanoyl-ACP => dihydrolipoyl-E2/H (M00881)
* Heme biosynthesis, bacteria, glutamyl-tRNA => coproporphyrin III => heme (M00926)
* Pyridoxal phosphate biosynthesis, R5P + glyceraldehyde-3P + glutamine => pyridoxal-P (M00916)
* Menaquinone biosynthesis, futalosine pathway (M00930)
